One subsystem of Gut microbiome atlas model msp_0183, a genome-scale metabolic model of [Acetobacter] sp. 46 36 & CAG:267 / Alphaproteobacteria bacterium UBA7083 (metagenomic species pangenome msp_0183): 14 reactions.
The model file names no subsystems; reactions are grouped by the subsystem or pathway that their identifiers have in BiGG, VMH, KEGG or MetaCyc, so a group may be only a fragment of its pathway.

1. 2-Dehydro-3-deoxy-D-octonate-8-phosphate, EC 2.5.1.55, 4.1.2.16
   H2O + Phosphoenolpyruvate + D-Arabinose5-phosphate => Phosphate + H+ + 3-Deoxy-D-manno-octulosonate8-phosphate  (cytosol)

2. CTP:3-deoxy-D-manno-octulosonate cytidylyltransferase, EC 2.7.7.38
   CTP + KDO => PPi + CMP-KDO  (cytosol)

3. 3-deoxy-D-manno-octulosonic acid transferase, EC 2.-.-.-
   CMP-KDO + Lipid IV(A) <=> CMP + KDO-lipid IV(A)  (cytosol)

4. 3-deoxy-D-manno-octulosonic acid transferase, EC 2.-.-.-
   CMP-KDO + KDO-lipid IV(A) <=> CMP + kdo2-lipid iva  (cytosol)

5. sedoheptulose 7-phosphate isomerase, EC 5.-.-.-
   Sedoheptulose7-phosphate <=> D-Glycero-D-manno-heptose7-phosphate  (cytosol)

6. D-glycero-D-manno-heptose 7-phosphate kinase, EC 2.7.-.-, 2.7.1.-
   ATP + D-Glycero-D-manno-heptose7-phosphate => ADP + D-Glycero-D-manno-heptose1-7-bisphosphate  (cytosol)

7. D-glycero-D-manno-heptose 1,7-bisphosphate phosphatase, EC 3.1.-.-
   H2O + D-Glycero-D-manno-heptose1-7-bisphosphate => Phosphate + H+ + D-Glycero-D-manno-heptose1-phosphate  (cytosol)

8. D-glycero-D-manno-hepose 1-phosphate adenyltransferase, EC 2.7.-.-, 2.7.7.-
   ATP + D-Glycero-D-manno-heptose1-phosphate <=> PPi + ADP-D-glycero-D-manno-heptose  (cytosol)

9. ADP-D-glycero-D-manno-heptose 6-epimerase, EC 5.1.3.20
   ADP-D-glycero-D-manno-heptose <=> ADP-L-glycero-D-manno-heptose  (cytosol)

10. (R)-3-Hydroxytetradecanoly-[acyl-carrier-protein]:UDP-N-acetyl-, EC 2.3.1.129
   UDP-N-acetylglucosamine + HMA => UDP-3-O-(beta-hydroxymyristoyl)-N-acetylglucosamine + ACP  (cytosol)

11. UDP-3-O-acetylglucosamine deacetylase, EC 3.5.1.-
   H2O + UDP-3-O-(beta-hydroxymyristoyl)-N-acetylglucosamine => Acetate + UDP-3-O-(beta-hydroxymyristoyl)-D-glucosamine  (cytosol)

12. UDP-3-O-(3-hydroxymyristoyl)glucosamine acyltransferase, EC 2.3.1.-
   UDP-3-O-(beta-hydroxymyristoyl)-D-glucosamine + HMA => H+ + UDP-2,3-bis(3-hydroxytetradecanoyl)glucosamine + ACP  (cytosol)

13. UDP-2,3-bis(3-hydroxytetradecanoyl)-beta-D-glucosamine:2,3-bis-(3-, EC 2.4.1.182
   UDP-2,3-bis(3-hydroxytetradecanoyl)glucosamine + Lipid X <=> UDP + Lipid A disaccharide  (cytosol)

14. ATP:2,3,2',3'-tetrakis(3-hydroxytetradecanoyl)-D-glucosaminyl-beta-, EC 2.7.1.130
   ATP + Lipid A disaccharide => ADP + Lipid IV(A)  (cytosol)

Subsystem: Lipopolysaccharide biosynthesis